phaeogem Ectocarpus sp2 MALE: Reactions with no subsystem (part 9 of 13)
Organism: Ectocarpus
1085 reactions and 3559 genes.

reaction | equation | compartment | EC | gene rule | PMID
RXN-14341 | a peptide with an internal Lys-Lys bond + H2O → a peptide with L-lysine-L-lysine at the C-terminal + a peptide | cytosol | - | (Ecto_sp2_M_contig4310_10386_1) or (Ecto_sp2_M_contig17034_4332_1) | -
RXN-14342 | a peptide with an internal L-Lys-L-Arg motif + H2O → a peptide with lysine-arginine at the C-terminal + a peptide | cytosol | - | (Ecto_sp2_M_contig4310_10386_1) or (Ecto_sp2_M_contig17034_4332_1) | -
rxn02265 | preuroporphyrinogen → uroporphyrinogen-I + H2O | cytosol | - | - | -
Uroporphyrinogen I carboxy-lyase | uroporphyrinogen-I + 4 H+ → coproporphyrinogen I + 4 CO2 | cytosol | - | (Ecto_sp2_M_contig4051_10006_1) or (Ecto_sp2_M_contig10603_478_1) or (Ecto_sp2_M_contig56_12244_1) | -
RXN-14455 | Cu+ [cytosol] + ATP [cytosol] + H2O [cytosol] → Cu+ [extracellular] + ADP [cytosol] + phosphate [cytosol] + H+ [cytosol] | several | - | (Ecto_sp2_M_contig235_6553_1) or (Ecto_sp2_M_contig4172_10189_1) or (Ecto_sp2_M_contig8344_15349_1) or (Ecto_sp2_M_contig2227_6237_1) or (Ecto_sp2_M_contig2227_6237_1 and Ecto_sp2_M_contig235_6553_1) or (Ecto_sp2_M_contig14006_2818_1 and Ecto_sp2_M_contig18496_4937_1) | -
RXN-14503 | aldehydo-D-xylose ⇌ D-xylopyranose | cytosol | - | - | -
D-xylose:NADP+ 1-oxidoreductase | D-xylopyranose + NADP+ ⇌ D-xylono-1,5-lactone + NADPH + H+ | cytosol | - | (Ecto_sp2_M_contig1152_1166_1) or (Ecto_sp2_M_contig242_6737_1) or (Ecto_sp2_M_contig7749_14746_1) | -
RXN-22817 | D-Xylf ⇌ D-xylopyranose | cytosol | - | - | -
RXN-14549 | S-adenosyl-L-methionine + adenine2142 in 25S rRNA → N1-methyladenine2142 in 25S rRNA + S-adenosyl-L-homocysteine + H+ | cytosol | - | Ecto_sp2_M_contig1646_4067_1 | -
RXN-14550 | S-adenosyl-L-methionine + adenine645 in 25S rRNA → N1-methyladenine645 in 25S rRNA + S-adenosyl-L-homocysteine + H+ | cytosol | - | Ecto_sp2_M_contig7400_14409_1 | -
RXN-14727 | propionamide + H2O → propanoate + ammonium | cytosol | - | Ecto_sp2_M_contig1134_1037_1 | -
Acetamide amidohydrolase | H2O + acetamide → acetate + ammonium | cytosol | - | Ecto_sp2_M_contig1134_1037_1 | -
RXN-14744 | testosterone + 3 a reduced [NADPH-hemoprotein reductase] + 3 dioxygen → 17β-estradiol + 3 an oxidized [NADPH-hemoprotein reductase] + 4 H2O + formate + H+ | cytosol | - | Ecto_sp2_M_contig7164_14171_1 | -
RXN-14746 | androstenedione + 3 a reduced [NADPH-hemoprotein reductase] + 3 dioxygen → estrone + 3 an oxidized [NADPH-hemoprotein reductase] + 4 H2O + formate + H+ | cytosol | - | Ecto_sp2_M_contig7164_14171_1 | -
RXN-14904 | α-D-ribofuranose ⇌ β-D-ribofuranose | cytosol | - | - | -
ribose pyranase | β-D-ribofuranose ⇌ aldehydo-D-ribose | cytosol | - | - | -
RXN-14883 | aldehydo-D-ribose ⇌ D-ribopyranose | cytosol | - | - | -
RXN-14906 | ATP + a [protein]-L-threonine → ADP + a [protein] L-threonine phosphate + H+ | cytosol | - | (Ecto_sp2_M_contig1636_4010_1) or (Ecto_sp2_M_contig9530_16440_1) or (Ecto_sp2_M_contig3416_8904_1) or (Ecto_sp2_M_contig5178_11646_1) or (Ecto_sp2_M_contig612_12929_1) or (Ecto_sp2_M_contig208_5736_1) or (Ecto_sp2_M_contig1288_2110_1) or (Ecto_sp2_M_contig5070_11502_1) or (Ecto_sp2_M_contig1851_4946_1) or (Ecto_sp2_M_contig9719_16609_1) or (Ecto_sp2_M_contig1525_3486_1) or (Ecto_sp2_M_contig9620_16524_1) or (Ecto_sp2_M_contig2237_6262_1) or (Ecto_sp2_M_contig14_2807_1) or (Ecto_sp2_M_contig2392_6663_1 and Ecto_sp2_M_contig6684_13635_1) or (Ecto_sp2_M_contig14111_2885_1) or (Ecto_sp2_M_contig5203_11687_1 and Ecto_sp2_M_contig2836_7739_1) or (Ecto_sp2_M_contig2488_6915_1) or (Ecto_sp2_M_contig982_16701_1) or (Ecto_sp2_M_contig10657_513_1) or (Ecto_sp2_M_contig967_16561_1) or (Ecto_sp2_M_contig1252_1850_1) or (Ecto_sp2_M_contig6387_13251_1) or (Ecto_sp2_M_contig1481_3270_1) or (Ecto_sp2_M_contig1288_2109_1) or (Ecto_sp2_M_contig29_7874_1) or (Ecto_sp2_M_contig158_3758_1) or (Ecto_sp2_M_contig791_14916_1) or (Ecto_sp2_M_contig12506_1841_1) or (Ecto_sp2_M_contig20982_5806_1) | -
glycerol-1-phosphate phosphohydrolase | sn-glycerol 1-phosphate + H2O → glycerol + phosphate | cytosol | - | Ecto_sp2_M_contig10939_733_1 | -
RXN0-1241 | S-adenosyl-L-methionine + a [release factor]-L-glutamine → a [release factor]-N5-methyl-L-glutamine + S-adenosyl-L-homocysteine + H+ | cytosol | - | (Ecto_sp2_M_contig2057_5654_1) or (Ecto_sp2_M_contig620_13031_1) or (Ecto_sp2_M_contig2852_7772_1) or (Ecto_sp2_M_contig7677_14678_1 and Ecto_sp2_M_contig620_13031_1) | -
RXN-15041 | a D-aminoacyl-[tRNA] + H2O → a D-amino acid + an uncharged tRNA + H+ | cytosol | - | (Ecto_sp2_M_contig5653_12312_1) or (Ecto_sp2_M_contig2296_6408_1) | -
RXN-15120 | S-adenosyl-L-methionine + an N-terminal-(A/S/P)PK-[protein] → S-adenosyl-L-homocysteine + an N-terminal-N-methyl-(A/S/P)PK-[protein] + H+ | cytosol | - | Ecto_sp2_M_contig1012_111_1 | -
RXN-15306 | S-adenosyl-L-methionine + 2,7-dihydroxy-5-methyl-1-naphthoate → S-adenosyl-L-homocysteine + 2-hydroxy-7-methoxy-5-methyl-1-naphthoate + H+ | cytosol | - | (Ecto_sp2_M_contig13137_2264_1 and Ecto_sp2_M_contig8232_15215_1) or (Ecto_sp2_M_contig2243_6284_1) or (Ecto_sp2_M_contig13137_2264_1) or (Ecto_sp2_M_contig8232_15215_1) | -
alpha-D-Glucose 6-phosphate phosphohydrolase | α-D-glucose 6-phosphate + H2O → α-D-glucopyranose + phosphate | cytosol | - | Ecto_sp2_M_contig9491_16406_1 | -
(1->4)-alpha-D-glucan:(1->4)-alpha-D-glucan 4-alpha-D-glycosyltransferase | a long-linear α-D-glucan + α-D-glucopyranose ⇌ 2 a short 1,4-α-D-glucan | cytosol | - | (Ecto_sp2_M_contig6345_13195_1 and Ecto_sp2_M_contig6345_13196_1 and Ecto_sp2_M_contig6345_13197_1 and Ecto_sp2_M_contig1733_4468_1) or (Ecto_sp2_M_contig6345_13197_1) or (Ecto_sp2_M_contig1733_4468_1) | -
RXN-15565 | an [E1 ubiquitin-activating enzyme]-S-ubiquitinyl-L-cysteine + an N-terminal amino acyl-[protein] → an N-terminal-monoubiquitinyl-[protein] + an [E1 ubiquitin-activating enzyme]-L-cysteine + H+ | cytosol | - | (Ecto_sp2_M_contig7697_14696_1) or (Ecto_sp2_M_contig7677_14678_1) or (Ecto_sp2_M_contig620_13031_1) or (Ecto_sp2_M_contig7677_14678_1 and Ecto_sp2_M_contig620_13031_1) | -
RXN-16302 | an [E1 ubiquitin-activating enzyme]-S-ubiquitinyl-L-cysteine + a [protein]-L-lysine ⇌ an [E1 ubiquitin-activating enzyme]-L-cysteine + H+ + a [protein]-N6-monoubiquitinyl-L-lysine | cytosol | - | Ecto_sp2_M_contig1027_235_1 | -
isopeptidase | a [protein]-N6-monoubiquitinyl-L-lysine + H2O → a [protein]-L-lysine + a [ubiquitin] C-terminal glycine | cytosol | - | (Ecto_sp2_M_contig21345_5925_1) or (Ecto_sp2_M_contig2416_6728_1) or (Ecto_sp2_M_contig902_15992_1 and Ecto_sp2_M_contig244_6790_1) or (Ecto_sp2_M_contig8158_15144_1) or (Ecto_sp2_M_contig2213_6194_1) or (Ecto_sp2_M_contig136_2550_1) or (Ecto_sp2_M_contig15526_3613_1) or (Ecto_sp2_M_contig5816_12524_1) or (Ecto_sp2_M_contig567_12333_1 and Ecto_sp2_M_contig4402_10518_1) or (Ecto_sp2_M_contig9533_16442_1 and Ecto_sp2_M_contig5020_11436_1) or (Ecto_sp2_M_contig639_13258_1) or (Ecto_sp2_M_contig2923_7936_1 and Ecto_sp2_M_contig15790_3752_1 and Ecto_sp2_M_contig16652_4156_1) or (Ecto_sp2_M_contig1055_435_1) or (Ecto_sp2_M_contig1513_3424_1) or (Ecto_sp2_M_contig4820_11123_1) or (Ecto_sp2_M_contig19608_5337_1) or (Ecto_sp2_M_contig7017_14016_1) or (Ecto_sp2_M_contig9769_16657_1) or (Ecto_sp2_M_contig10999_784_1) or (Ecto_sp2_M_contig1961_5338_1) or (Ecto_sp2_M_contig14239_2962_1) or (Ecto_sp2_M_contig2819_7703_1) or (Ecto_sp2_M_contig14928_3323_1) or (Ecto_sp2_M_contig12551_1870_1) or (Ecto_sp2_M_contig2733_7518_1) or (Ecto_sp2_M_contig231_6450_1) or (Ecto_sp2_M_contig9533_16442_1) or (Ecto_sp2_M_contig3224_8576_1) or (Ecto_sp2_M_contig3539_9110_1) or (Ecto_sp2_M_contig17927_4721_1) or (Ecto_sp2_M_contig9868_16733_1) or (Ecto_sp2_M_contig3441_8949_1) or (Ecto_sp2_M_contig12038_1547_1) or (Ecto_sp2_M_contig2404_6698_1) or (Ecto_sp2_M_contig1468_3192_1) or (Ecto_sp2_M_contig3261_8630_1) or (Ecto_sp2_M_contig758_14595_1) or (Ecto_sp2_M_contig5889_12631_1) or (Ecto_sp2_M_contig1493_3324_1) or (Ecto_sp2_M_contig7_13987_1) or (Ecto_sp2_M_contig1658_4116_1) or (Ecto_sp2_M_contig908_16036_1) or (Ecto_sp2_M_contig858_15578_1) or (Ecto_sp2_M_contig567_12333_1) or (Ecto_sp2_M_contig8184_15168_1) or (Ecto_sp2_M_contig4396_10503_1) or (Ecto_sp2_M_contig4735_10997_1) or (Ecto_sp2_M_contig53_11824_1) or (Ecto_sp2_M_contig11991_1514_1) or (Ecto_sp2_M_contig7702_14704_1) or (Ecto_sp2_M_contig5554_12183_1) or (Ecto_sp2_M_contig8434_15438_1) or (Ecto_sp2_M_contig6771_13740_1) or (Ecto_sp2_M_contig11237_966_1) or (Ecto_sp2_M_contig8715_15701_1) or (Ecto_sp2_M_contig17533_4549_1 and Ecto_sp2_M_contig2733_7517_1) or (Ecto_sp2_M_contig2871_7816_1) or (Ecto_sp2_M_contig11065_850_1) or (Ecto_sp2_M_contig11030_820_1 and Ecto_sp2_M_contig12700_1974_1) or (Ecto_sp2_M_contig8791_15764_1) or (Ecto_sp2_M_contig6771_13740_1 and Ecto_sp2_M_contig36_9235_1) or (Ecto_sp2_M_contig15984_3853_1) or (Ecto_sp2_M_contig1062_489_1) or (Ecto_sp2_M_contig11030_820_1 and Ecto_sp2_M_contig5948_12702_1 and Ecto_sp2_M_contig12700_1974_1) or (Ecto_sp2_M_contig7017_14016_1 and Ecto_sp2_M_contig1961_5338_1) or (Ecto_sp2_M_contig8184_15168_1 and Ecto_sp2_M_contig17422_4499_1) or (Ecto_sp2_M_contig3837_9640_1) or (Ecto_sp2_M_contig8238_15224_1) or (Ecto_sp2_M_contig9769_16657_1 and Ecto_sp2_M_contig9868_16733_1) or (Ecto_sp2_M_contig12345_1738_1) or (Ecto_sp2_M_contig1256_1872_1) or (Ecto_sp2_M_contig1895_5094_1) or (Ecto_sp2_M_contig7_13987_1 and Ecto_sp2_M_contig3261_8630_1) or (Ecto_sp2_M_contig2733_7518_1 and Ecto_sp2_M_contig17533_4549_1 and Ecto_sp2_M_contig14928_3323_1 and Ecto_sp2_M_contig2733_7517_1) or (Ecto_sp2_M_contig1493_3324_1 and Ecto_sp2_M_contig13517_2502_1) or (Ecto_sp2_M_contig8832_15820_1) or (Ecto_sp2_M_contig4924_11279_1 and Ecto_sp2_M_contig8434_15438_1 and Ecto_sp2_M_contig4924_11277_1 and Ecto_sp2_M_contig4924_11278_1) or (Ecto_sp2_M_contig13816_2689_1) or (Ecto_sp2_M_contig2923_7936_1) or (Ecto_sp2_M_contig16652_4156_1) or (Ecto_sp2_M_contig4708_10954_1) or (Ecto_sp2_M_contig17268_4435_1) or (Ecto_sp2_M_contig17422_4499_1) or (Ecto_sp2_M_contig3539_9111_1) or (Ecto_sp2_M_contig5020_11436_1) or (Ecto_sp2_M_contig3583_9204_1) or (Ecto_sp2_M_contig6671_13619_1) or (Ecto_sp2_M_contig9639_16538_1) or (Ecto_sp2_M_contig327_8642_1) or (Ecto_sp2_M_contig1510_3405_1) or (Ecto_sp2_M_contig1116_915_1 and Ecto_sp2_M_contig7110_14123_1) or (Ecto_sp2_M_contig6145_12961_1 and Ecto_sp2_M_contig1584_3779_1) or (Ecto_sp2_M_contig1759_4579_1) or (Ecto_sp2_M_contig4347_10433_1) or (Ecto_sp2_M_contig3567_9179_1) or (Ecto_sp2_M_contig2078_5727_1) or (Ecto_sp2_M_contig930_16235_1 and Ecto_sp2_M_contig8790_15763_1) or (Ecto_sp2_M_contig3782_9551_1) or (Ecto_sp2_M_contig622_13055_1) or (Ecto_sp2_M_contig4286_10353_1) or (Ecto_sp2_M_contig39_9756_1) or (Ecto_sp2_M_contig17374_4483_1 and Ecto_sp2_M_contig19934_5435_1) or (Ecto_sp2_M_contig5097_11536_1) or (Ecto_sp2_M_contig2508_6979_1 and Ecto_sp2_M_contig1340_2431_1) or (Ecto_sp2_M_contig7898_14895_1) or (Ecto_sp2_M_contig19934_5435_1) or (Ecto_sp2_M_contig121_1589_1) or (Ecto_sp2_M_contig12551_1870_1 and Ecto_sp2_M_contig3583_9204_1) or (Ecto_sp2_M_contig2330_6511_1) or (Ecto_sp2_M_contig21345_5925_1 and Ecto_sp2_M_contig7017_14016_1 and Ecto_sp2_M_contig1961_5338_1) or (Ecto_sp2_M_contig19608_5337_1 and Ecto_sp2_M_contig4820_11123_1) or (Ecto_sp2_M_contig11034_821_1 and Ecto_sp2_M_contig12038_1547_1) or (Ecto_sp2_M_contig17268_4435_1 and Ecto_sp2_M_contig13750_2660_1) or (Ecto_sp2_M_contig14239_2963_1) or (Ecto_sp2_M_contig26868_7423_1) or (Ecto_sp2_M_contig11030_820_1) or (Ecto_sp2_M_contig14239_2962_1 and Ecto_sp2_M_contig6334_13186_1) or (Ecto_sp2_M_contig19790_5391_1) or (Ecto_sp2_M_contig5948_12702_1) or (Ecto_sp2_M_contig4924_11279_1) or (Ecto_sp2_M_contig7147_14157_1) or (Ecto_sp2_M_contig2779_7605_1) or (Ecto_sp2_M_contig12700_1974_1) or (Ecto_sp2_M_contig6334_13186_1) or (Ecto_sp2_M_contig17374_4483_1) or (Ecto_sp2_M_contig2733_7517_1) or (Ecto_sp2_M_contig2779_7605_1 and Ecto_sp2_M_contig7147_14156_1) or (Ecto_sp2_M_contig13732_2650_1) or (Ecto_sp2_M_contig15790_3752_1) or (Ecto_sp2_M_contig4735_10996_1) or (Ecto_sp2_M_contig9708_16602_1) | -
2.3.2.13-RXN | a [protein]-L-glutamine + a [protein]-L-lysine → a protein with an N6-(γ-glutamyl)-L-lysine crosslink + ammonium | cytosol | - | (Ecto_sp2_M_contig209_5775_1) or (Ecto_sp2_M_contig15029_3368_1 and Ecto_sp2_M_contig20092_5498_1) or (Ecto_sp2_M_contig4121_10117_1 and Ecto_sp2_M_contig20092_5498_1 and Ecto_sp2_M_contig15029_3368_1) or (Ecto_sp2_M_contig369_9388_1) | -
RXN-17631 | methylglyoxal + a [protein]-L-lysine → an N6-(1-hydroxy-2-oxopropyl)-[protein]-L-lysine + H+ | cytosol | - | - | -
RXN-17632 | an N6-(1-hydroxy-2-oxopropyl)-[protein]-L-lysine + H2O → a [protein]-L-lysine + (R)-lactate | cytosol | - | (Ecto_sp2_M_contig3372_8833_1) or (Ecto_sp2_M_contig8947_15915_1) or (Ecto_sp2_M_contig5532_12151_1) | -
RXN-19355 | an [E2 ubiquitin-conjugating enzyme]-S-ubiquitinyl-L-cysteine + a [protein]-L-lysine → an [E2 ubiquitin-conjugating enzyme]-L-cysteine + a [protein]-N6-monoubiquitinyl-L-lysine + H+ | cytosol | - | (Ecto_sp2_M_contig563_12281_1) or (Ecto_sp2_M_contig3126_8386_1) or (Ecto_sp2_M_contig2704_7465_1) or (Ecto_sp2_M_contig8450_15456_1) or (Ecto_sp2_M_contig1546_3590_1) or (Ecto_sp2_M_contig6734_13698_1) or (Ecto_sp2_M_contig3623_9280_1) or (Ecto_sp2_M_contig3126_8386_1 and Ecto_sp2_M_contig2158_6004_1) or (Ecto_sp2_M_contig322_8568_1) or (Ecto_sp2_M_contig9964_16816_1) or (Ecto_sp2_M_contig9964_16816_1 and Ecto_sp2_M_contig13404_2435_1) or (Ecto_sp2_M_contig2704_7465_1 and Ecto_sp2_M_contig1546_3590_1) or (Ecto_sp2_M_contig475_11015_1) or (Ecto_sp2_M_contig5851_12573_1) or (Ecto_sp2_M_contig3177_8477_1) | -
RXN-15703 | pseudouridine 5'-phosphate + H2O → pseudouridine + phosphate | cytosol | - | Ecto_sp2_M_contig10939_733_1 | -
RXN-15842 | S-adenosyl-L-methionine + a guanine1575 in 18S tRNA → S-adenosyl-L-homocysteine + an N7-methylguanine1575 in 18S rRNA | cytosol | - | (Ecto_sp2_M_contig2976_8052_1) or (Ecto_sp2_M_contig1728_4440_1) or (Ecto_sp2_M_contig3126_8386_1) or (Ecto_sp2_M_contig3126_8386_1 and Ecto_sp2_M_contig2158_6004_1) | -
RXN-15843 | S-adenosyl-L-methionine + a cytosine2870 in 25S rRNA → S-adenosyl-L-homocysteine + a 5-methylcytosine2870 in 25S rRNA + H+ | cytosol | - | (Ecto_sp2_M_contig6_12780_1) or (Ecto_sp2_M_contig4882_11217_1) or (Ecto_sp2_M_contig3412_8899_1) or (Ecto_sp2_M_contig4882_11217_1 and Ecto_sp2_M_contig6_12780_1) | -
RXN-15844 | S-adenosyl-L-methionine + a cytosine2278 in 25S rRNA → S-adenosyl-L-homocysteine + a 5-methylcytosine2278 in 25S rRNA + H+ | cytosol | - | (Ecto_sp2_M_contig4572_10753_1 and Ecto_sp2_M_contig6209_13044_1) or (Ecto_sp2_M_contig6209_13044_1) or (Ecto_sp2_M_contig4572_10753_1) | -
16S rRNA (uracil1498-N3)-methyltransferase | S-adenosyl-L-methionine + a uracil2634 in 25S rRNA → S-adenosyl-L-homocysteine + an N3-methyluracil2634 in 25S rRNA + H+ | cytosol | - | (Ecto_sp2_M_contig810_15099_1) or (Ecto_sp2_M_contig3406_8888_1) or (Ecto_sp2_M_contig1615_3920_1) or (Ecto_sp2_M_contig990_16774_1) | -
RXN-16027 | UDP-α-D-galactose + 1-oleoyl-2-palmitoyl-sn-glycerol ⇌ 1-18:1-2-16:0-monogalactosyldiacylglycerol + UDP + H+ | cytosol | - | (Ecto_sp2_M_contig831_15299_1) or (Ecto_sp2_M_contig361_9256_1) or (Ecto_sp2_M_contig1633_4003_1) or (Ecto_sp2_M_contig831_15299_1 and Ecto_sp2_M_contig1633_4003_1) or (Ecto_sp2_M_contig2660_7367_1) | -
RXN-1603 | a 2-acylglycerol → a 1-monoglyceride | cytosol | - | - | -
RXN-16030 | 1-stearoyl-2-palmitoyl-sn-glycerol 3-phosphate + H2O ⇌ 1-stearoyl-2-palmitoyl-sn-glycerol + phosphate | cytosol | - | (Ecto_sp2_M_contig17_4308_1) or (Ecto_sp2_M_contig11502_1159_1) or (Ecto_sp2_M_contig6777_13746_1) or (Ecto_sp2_M_contig231_6452_1) or (Ecto_sp2_M_contig10941_739_1) or (Ecto_sp2_M_contig5643_12298_1) | -
RXN-16053 | a [glycerolipid]-palmitate + dioxygen + 2 a reduced ferredoxin [iron-sulfur] cluster + 2 H+ → a [glycerolipid]-(3E)-hexadec-3-enoate + 2 H2O + 2 an oxidized ferredoxin [iron-sulfur] cluster | cytosol | - | Ecto_sp2_M_contig616_12977_1 | -
2-lysophosphatidylcholine acylhydrolase | a 1-lysophosphatidylcholine + H2O → a carboxylate + sn-glycero-3-phosphocholine + H+ | cytosol | - | Ecto_sp2_M_contig4211_10255_1 | -
RXN-16226 | a [sulfatase]-L-cysteine + dioxygen + 2 a thiol → a [sulfatase]-3-oxo-L-alanine + hydrogen sulfide + H2O + a disulfide | cytosol | - | (Ecto_sp2_M_contig1545_3586_1) or (Ecto_sp2_M_contig166_4126_1) | -
RXN-16261 | a 1-phosphatidyl-1D-myo-inositol + H2O → 1D-myo-inositol 1-monophosphate + H+ + a 1,2-diacyl-sn-glycerol | cytosol | - | (Ecto_sp2_M_contig2237_6261_1) or (Ecto_sp2_M_contig7112_14125_1) or (Ecto_sp2_M_contig11895_1446_1) or (Ecto_sp2_M_contig566_12321_1) or (Ecto_sp2_M_contig2237_6261_1 and Ecto_sp2_M_contig11895_1446_1) | -
RXN-16294 | 3-({[(2R,3R)-3-carbamoyloxiran-2-yl]carbonyl}amino)-L-alanine + L-valine + ATP ⇌ dapdiamide E + ADP + phosphate + H+ | cytosol | - | Ecto_sp2_M_contig177_4632_1 | -
RXN-16317 | ATP + a [mitogen-activated protein kinase]-L-tyrosine ⇌ a [mitogen-activated protein kinase] L-tyrosine phosphate + ADP + H+ | cytosol | - | (Ecto_sp2_M_contig13158_2271_1) or (Ecto_sp2_M_contig3233_8593_1) or (Ecto_sp2_M_contig1508_3393_1) or (Ecto_sp2_M_contig1318_2283_1) or (Ecto_sp2_M_contig308_8280_1 and Ecto_sp2_M_contig9404_16327_1) or (Ecto_sp2_M_contig13610_2567_1) or (Ecto_sp2_M_contig5581_12215_1) or (Ecto_sp2_M_contig10229_205_1) or (Ecto_sp2_M_contig308_8280_1) or (Ecto_sp2_M_contig1176_1333_1) or (Ecto_sp2_M_contig9404_16327_1) or (Ecto_sp2_M_contig4927_11284_1) or (Ecto_sp2_M_contig6661_13611_1) | -
RXN-16322 | 3-aci-nitropropanoate + dioxygen → 3-oxopropanoate + nitrite + Unspecified__45__Degradation__45__Products_c | cytosol | - | Ecto_sp2_M_contig2459_6840_1 | -
Malonate-semialdehyde dehydrogenase (acetylating) | NADP+ + 3-oxopropanoate + CoA ⇌ acetyl-CoA + CO2 + NADPH | cytosol | - | (Ecto_sp2_M_contig1395_2779_1) or (Ecto_sp2_M_contig531_11847_1) | -
Acetyl-CoA:N-acetylneuraminate 7-O-acetyltransferase | N-acetylneuraminate + acetyl-CoA → N-acetyl-7-O-acetylneuraminate + CoA | cytosol | - | (Ecto_sp2_M_contig2650_7339_1) or (Ecto_sp2_M_contig10463_372_1) or (Ecto_sp2_M_contig23665_6596_1) | -
1-alkyl-2-lyso-sn-glycero-3-phosphocholine acetyltransferase | acetyl-CoA + a 1-alkyl-2-lyso-sn-glycero-3-phosphocholine → CoA + a 2-acetyl-1-alkyl-sn-glycero-3-phosphocholine | cytosol | - | (Ecto_sp2_M_contig846_15468_1) or (Ecto_sp2_M_contig3805_9590_1) | -
1-alkyl-2-acetyl-sn-glycero-3-phosphocholine acetohydrolase | H2O + a 2-acetyl-1-alkyl-sn-glycero-3-phosphocholine → acetate + a 1-alkyl-2-lyso-sn-glycero-3-phosphocholine + H+ | cytosol | - | (Ecto_sp2_M_contig3086_8290_1) or (Ecto_sp2_M_contig582_12531_1) or (Ecto_sp2_M_contig3086_8290_1 and Ecto_sp2_M_contig5869_12595_1) or (Ecto_sp2_M_contig5869_12595_1) or (Ecto_sp2_M_contig2092_5780_1 and Ecto_sp2_M_contig16681_4168_1 and Ecto_sp2_M_contig12436_1790_1 and Ecto_sp2_M_contig7886_14885_1) | -
acetyl-CoA:alpha-glucosaminide N-acetyltransferase | α-D-glucosaminide-[heparan sulfate] + acetyl-CoA ⇌ N-acetyl-α-D-glucosaminide-[heparan sulfate] + CoA | cytosol | - | (Ecto_sp2_M_contig11880_1437_1) or (Ecto_sp2_M_contig577_12456_1) or (Ecto_sp2_M_contig577_12456_1 and Ecto_sp2_M_contig6728_13692_1) or (Ecto_sp2_M_contig577_12456_1 and Ecto_sp2_M_contig11880_1437_1 and Ecto_sp2_M_contig6728_13692_1) | -
Acetyl-CoA:kanamycin-B N6'-acetyltransferase | kanamycin B + acetyl-CoA → H+ + N6'-acetylkanamycin-B + CoA | cytosol | - | (Ecto_sp2_M_contig2450_6821_1) or (Ecto_sp2_M_contig2168_6039_1) | -
Acetyl-CoA:carnitine O-acetyltransferase | acetyl-CoA + L-carnitine ⇌ O-acetyl-L-carnitine + CoA | cytosol | - | (Ecto_sp2_M_contig8380_15383_1) or (Ecto_sp2_M_contig2431_6769_1) or (Ecto_sp2_M_contig75_14526_1) or (Ecto_sp2_M_contig9016_15991_1) or (Ecto_sp2_M_contig9016_15991_1 and Ecto_sp2_M_contig8380_15383_1) | -
Acetyl-CoA:chloramphenicol O3-acetyltransferase | chloramphenicol + acetyl-CoA → chloramphenicol 3-acetate + CoA | cytosol | - | Ecto_sp2_M_contig23285_6502_1 | -
acetyl-CoA:enzyme N6-(dihydrolipoyl)lysine S-acetyltransferase | acetyl-CoA + dihydrolipoamide → CoA + S-acetyldihydrolipoamide | cytosol | - | (Ecto_sp2_M_contig8244_15230_1) or (Ecto_sp2_M_contig428_10347_1) or (Ecto_sp2_M_contig2273_6360_1) or (Ecto_sp2_M_contig872_15706_1) or (Ecto_sp2_M_contig567_12335_1) | -
HISTONE-ACETYLTRANSFERASE-RXN | a [histone]-L-lysine + acetyl-CoA → a [histone]-N6-acetyl-L-lysine + CoA + H+ | cytosol | - | (Ecto_sp2_M_contig8316_15307_1) or (Ecto_sp2_M_contig19070_5143_1) or (Ecto_sp2_M_contig88_15773_1) or (Ecto_sp2_M_contig7568_14585_1) or (Ecto_sp2_M_contig8476_15478_1) or (Ecto_sp2_M_contig4783_11060_1 and Ecto_sp2_M_contig1756_4567_1) or (Ecto_sp2_M_contig86_15592_1) or (Ecto_sp2_M_contig17793_4677_1) or (Ecto_sp2_M_contig8316_15308_1) or (Ecto_sp2_M_contig7966_14963_1 and Ecto_sp2_M_contig7966_14964_1) or (Ecto_sp2_M_contig2223_6222_1) or (Ecto_sp2_M_contig9226_16170_1) or (Ecto_sp2_M_contig20502_5637_1) or (Ecto_sp2_M_contig1265_1927_1) or (Ecto_sp2_M_contig1701_4324_1) or (Ecto_sp2_M_contig7476_14494_1) or (Ecto_sp2_M_contig10661_518_1) or (Ecto_sp2_M_contig8009_15009_1) or (Ecto_sp2_M_contig7753_14754_1) or (Ecto_sp2_M_contig8005_15006_1) or (Ecto_sp2_M_contig672_13680_1 and Ecto_sp2_M_contig672_13681_1) or (Ecto_sp2_M_contig13231_2323_1) or (Ecto_sp2_M_contig7862_14868_1) or (Ecto_sp2_M_contig9050_16013_1) or (Ecto_sp2_M_contig4333_10417_1) or (Ecto_sp2_M_contig7966_14964_1) or (Ecto_sp2_M_contig4783_11060_1) or (Ecto_sp2_M_contig8005_15006_1 and Ecto_sp2_M_contig15607_3669_1) or (Ecto_sp2_M_contig3644_9315_1) or (Ecto_sp2_M_contig11903_1460_1) or (Ecto_sp2_M_contig21952_6136_1) or (Ecto_sp2_M_contig18457_4923_1) or (Ecto_sp2_M_contig2238_6265_1) or (Ecto_sp2_M_contig10661_518_1 and Ecto_sp2_M_contig9226_16170_1) or (Ecto_sp2_M_contig1756_4567_1) or (Ecto_sp2_M_contig8861_15840_1) or (Ecto_sp2_M_contig8009_15009_1 and Ecto_sp2_M_contig9355_16277_1 and Ecto_sp2_M_contig20221_5534_1 and Ecto_sp2_M_contig21328_5920_1) or (Ecto_sp2_M_contig8476_15477_1) or (Ecto_sp2_M_contig672_13681_1) or (Ecto_sp2_M_contig9634_16537_1) or (Ecto_sp2_M_contig831_15300_1) or (Ecto_sp2_M_contig4820_11124_1) or (Ecto_sp2_M_contig9326_16257_1 and Ecto_sp2_M_contig10097_88_1) or (Ecto_sp2_M_contig12732_1995_1) or (Ecto_sp2_M_contig5834_12549_1) or (Ecto_sp2_M_contig20310_5564_1) or (Ecto_sp2_M_contig969_16580_1) or (Ecto_sp2_M_contig6818_13796_1) or (Ecto_sp2_M_contig1349_2478_1) or (Ecto_sp2_M_contig3673_9365_1) or (Ecto_sp2_M_contig5588_12225_1) or (Ecto_sp2_M_contig3644_9315_1 and Ecto_sp2_M_contig8316_15308_1 and Ecto_sp2_M_contig8861_15840_1) or (Ecto_sp2_M_contig19070_5143_1 and Ecto_sp2_M_contig8476_15477_1) or (Ecto_sp2_M_contig3921_9793_1) or (Ecto_sp2_M_contig1237_1752_1) | -
histone deacetylase | a [histone]-N6-acetyl-L-lysine + H2O → a [histone]-L-lysine + acetate | cytosol | - | (Ecto_sp2_M_contig6809_13787_1) or (Ecto_sp2_M_contig9198_16139_1) or (Ecto_sp2_M_contig4139_10137_1) or (Ecto_sp2_M_contig1748_4521_1) or (Ecto_sp2_M_contig1483_3279_1) or (Ecto_sp2_M_contig3973_9871_1) or (Ecto_sp2_M_contig3635_9299_1 and Ecto_sp2_M_contig1748_4521_1) or (Ecto_sp2_M_contig3790_9568_1) or (Ecto_sp2_M_contig16026_3879_1) or (Ecto_sp2_M_contig2981_8066_1) or (Ecto_sp2_M_contig1361_2566_1) or (Ecto_sp2_M_contig15889_3803_1 and Ecto_sp2_M_contig23502_6561_1 and Ecto_sp2_M_contig22562_6314_1) or (Ecto_sp2_M_contig22562_6314_1) or (Ecto_sp2_M_contig2908_7900_1 and Ecto_sp2_M_contig9512_16423_1) or (Ecto_sp2_M_contig11228_958_1) or (Ecto_sp2_M_contig15889_3803_1) or (Ecto_sp2_M_contig9352_16275_1) or (Ecto_sp2_M_contig11300_1010_1) or (Ecto_sp2_M_contig6283_13122_1) or (Ecto_sp2_M_contig440_10511_1) or (Ecto_sp2_M_contig15889_3803_1 and Ecto_sp2_M_contig23502_6561_1 and Ecto_sp2_M_contig22562_6314_1 and Ecto_sp2_M_contig18665_4998_1) or (Ecto_sp2_M_contig1524_3478_1) or (Ecto_sp2_M_contig8449_15449_1) or (Ecto_sp2_M_contig8330_15324_1) or (Ecto_sp2_M_contig18665_4998_1) or (Ecto_sp2_M_contig23502_6561_1) or (Ecto_sp2_M_contig15889_3803_1 and Ecto_sp2_M_contig23502_6561_1) | -
RXN-17865 | acetyl-CoA + an N-terminal-L-seryl-[histone H2A] → CoA + an N-terminal Nα-acetyl-L-seryl-[histone H2A] + H+ | cytosol | - | Ecto_sp2_M_contig7476_14494_1 | -
RXN-17866 | acetyl-CoA + an N-terminal-L-seryl-[histone H4] → an N-terminal Nα-acetyl-L-seryl-[histone H4] + CoA + H+ | cytosol | - | Ecto_sp2_M_contig7476_14494_1 | -
RXN-17867 | acetyl-CoA + an N-terminal L-methionyl-L-lysyl-[protein] → an N-terminal Nα-acetyl-L-methionyl-L-lysyl-[protein] + CoA + H+ | cytosol | - | Ecto_sp2_M_contig1265_1927_1 | -
RXN-17868 | acetyl-CoA + an N-terminal-L-methionyl-L-valyl-[protein] → an N-terminal Nα-acetyl-L-methionyl-L-valyl-[protein] + CoA + H+ | cytosol | - | Ecto_sp2_M_contig1265_1927_1 | -
RXN-17869 | acetyl-CoA + an N-terminal-L-methionyl-L-alanyl-[protein] → an N-terminal-Nα-acetyl-L-methionyl-L-alanyl-[protein] + CoA + H+ | cytosol | - | Ecto_sp2_M_contig1265_1927_1 | -
RXN-17870 | acetyl-CoA + an N-terminal-L-methionyl-L-seryl-[protein] → an N-terminal Nα-acetyl-L-methionyl-L-seryl-[protein] + CoA + H+ | cytosol | - | Ecto_sp2_M_contig1265_1927_1 | -
RXN-17871 | acetyl-CoA + an N-terminal-L-methionyl-L-threonyl-[protein] → an N-terminal Nα-acetyl-L-methionyl-L-threonyl-[protein] + CoA + H+ | cytosol | - | Ecto_sp2_M_contig1265_1927_1 | -
RXN-17872 | acetyl-CoA + an N-terminal L-methionyl-[transmembrane protein] → an N-terminal Nα-acetyl-L-methionyl-[transmembrane protein] + CoA + H+ | cytosol | - | (Ecto_sp2_M_contig4333_10417_1) or (Ecto_sp2_M_contig528_11797_1) or (Ecto_sp2_M_contig628_13117_1) | -
Acetyl-CoA:N-acetylneuraminate 9-O-acetyltransferase | N-acetylneuraminate + acetyl-CoA → N-acetyl-9-O-acetylneuraminate + CoA | cytosol | - | (Ecto_sp2_M_contig23665_6596_1) or (Ecto_sp2_M_contig2650_7339_1) or (Ecto_sp2_M_contig10463_372_1) | -
TAT | acetyl-CoA + an [α-tubuline]-L-lysine → an [α-tubulin]-N6-acetyl-L-lysine + H+ + CoA | cytosol | - | Ecto_sp2_M_contig1804_4774_1 | -
RXN-16474 | biocytin + H2O → biotin + L-lysine | cytosol | - | (predicted_Ecto_sp1_M_contig1324_1994_1_vs_Ecto-sp2_M_contig1315) or (predicted_Ecto_sp6_S_contig1_206_1_vs_Ecto-sp2_M_contig1315) or (predicted_Ecto_sp13_S_contig4901_14670_1_vs_Ecto-sp2_M_contig1315) or (predicted_Ecto_sp9_F_contig4891_11911_1_vs_Ecto-sp2_M_contig1315) or (predicted_S_rigidula_F_contig26641_1_1_vs_Ecto-sp2_M_contig1315) or (predicted_E_siliculosus_1a_M_contig26_7945_1_vs_Ecto-sp2_M_contig1315) or (predicted_Ecto_sp3_F_contig786_16013_1_vs_Ecto-sp2_M_contig1315) or (predicted_Ecto_sp5_F_contig82_15601_1_vs_Ecto-sp2_M_contig1315) or (predicted_E_crouaniorum_2c_M_contig7_16336_1_vs_Ecto-sp2_M_contig1315) or (predicted_Ec_17_002180_1_vs_Ecto-sp2_M_contig1315) or (predicted_H_elongata_contig38365_10486_1_vs_Ecto-sp2_M_contig1315) or (predicted_E_fasciculatus_M_contig212_7112_1_vs_Ecto-sp2_M_contig1315) | -
lysine N-acetyltransferase activity, acting on acetyl phosphate as donor | L-lysine + acetyl phosphate → phosphate + H+ + N6-acetyl-L-lysine | cytosol | - | (Ecto_sp2_M_contig1701_4324_1) or (Ecto_sp2_M_contig23423_6541_1) or (Ecto_sp2_M_contig1804_4774_1) or (Ecto_sp2_M_contig7753_14754_1) | -
L-lysine:[tRNAIle2]-cytidine34 ligase (AMP-forming) | a cytidine34 in tRNAIle2 + L-lysine + ATP → a lysidine34 in tRNAIle2 + AMP + diphosphate + 2 H+ | cytosol | - | Ecto_sp2_M_contig860_15602_1 | -
holo-[acyl-carrier-protein] synthase | an apo-[LYS2 L-2-aminoadipyl-carrier-protein] + CoA → adenosine 3',5'-bisphosphate + a holo-[LYS2 L-2-aminoadipyl-carrier-protein] + H+ | cytosol | - | (Ecto_sp2_M_contig622_13053_1) or (Ecto_sp2_M_contig144_3051_1) or (Ecto_sp2_M_contig622_13054_1) | -
dolichyl-diphosphooligosaccharide-protein glycotransferase | dolichyl diphosphooligosaccharide + a [protein]-L-asparagine ⇌ a dolichyl diphosphate + a [protein]-L-asparagine-[oligosaccharide] + H+ | cytosol | - | (Ecto_sp2_M_contig5609_12258_1) or (Ecto_sp2_M_contig19270_5206_1) or (Ecto_sp2_M_contig397_9863_1) or (Ecto_sp2_M_contig222_6210_1) or (Ecto_sp2_M_contig3487_9022_1) or (Ecto_sp2_M_contig5121_11567_1) or (Ecto_sp2_M_contig3869_9700_1) or (Ecto_sp2_M_contig17778_4670_1) or (Ecto_sp2_M_contig6366_13218_1) or (Ecto_sp2_M_contig16643_4150_1) or (Ecto_sp2_M_contig1669_4173_1) or (Ecto_sp2_M_contig5429_12000_1) | -
DOLICHYLDIPHOSPHATASE-RXN | a dolichyl diphosphate + H2O ⇌ a dolichyl phosphate + H+ + phosphate | cytosol | - | (Ecto_sp2_M_contig17_4308_1) or (Ecto_sp2_M_contig231_6452_1) | -
RXN-16765 | NADPH → 1,2-dihydro-β-NADP | cytosol | - | - | -
RXN-16975 | UDP-α-D-glucose + ergosterol → H+ + ergosterol 3-O-β-D-glucoside + UDP | cytosol | - | Ecto_sp2_M_contig12541_1861_1 | -
RXN-17127 | a [lipoyl-carrier protein]-L-lysine + (R)-lipoate + ATP → a [lipoyl-carrier protein]-N6-[(R)-lipoyl]-L-lysine + AMP + diphosphate + H+ | cytosol | - | (Ecto_sp2_M_contig1222_1664_1) or (Ecto_sp2_M_contig1797_4740_1) or (Ecto_sp2_M_contig6680_13630_1) or (Ecto_sp2_M_contig2104_5840_1) or (Ecto_sp2_M_contig1146_1122_1) or (Ecto_sp2_M_contig3329_8756_1) or (Ecto_sp2_M_contig351_9066_1 and Ecto_sp2_M_contig11851_1400_1 and Ecto_sp2_M_contig351_9068_1 and Ecto_sp2_M_contig10839_660_1 and Ecto_sp2_M_contig65_13405_1) or (Ecto_sp2_M_contig11851_1400_1) or (Ecto_sp2_M_contig2104_5840_1 and Ecto_sp2_M_contig6680_13630_1) or (Ecto_sp2_M_contig9899_16765_1 and Ecto_sp2_M_contig4136_10135_1) | -
L-Phenylalanine:oxygen oxidoreductase (deaminating) | L-phenylalanine + dioxygen + H2O → 3-phenyl-2-oxopropanoate + ammonia + hydrogen peroxide + H+ | cytosol | - | Ecto_sp2_M_contig2917_7918_1 | -
Phenylpyruvate keto-enol-isomerase | 3-phenyl-2-oxopropanoate ⇌ enol-phenylpyruvate | cytosol | - | - | -
RXN-17131 | a [protein]-Nπ-phospho-L-histidine + H2O → a [protein]-L-histidine + phosphate | cytosol | - | Ecto_sp2_M_contig8443_15446_1 | -
S-adenosyl methionine:protein-histidine N-methyltransferase | S-adenosyl-L-methionine + a [protein]-L-histidine → S-adenosyl-L-homocysteine + a [protein] Nτ-methyl-histidine + H+ | cytosol | - | Ecto_sp2_M_contig130_2194_1 | -
2.7.13.3-RXN | ATP + a [protein]-L-histidine → ADP + H+ + a [protein]-N-phospho-L-histidine | cytosol | - | (Ecto_sp2_M_contig7210_14221_1) or (Ecto_sp2_M_contig141_2873_1) or (Ecto_sp2_M_contig3259_8625_1) or (Ecto_sp2_M_contig4517_10681_1 and Ecto_sp2_M_contig7210_14221_1 and Ecto_sp2_M_contig1174_1320_1) or (Ecto_sp2_M_contig141_2873_1 and Ecto_sp2_M_contig3259_8625_1) or (Ecto_sp2_M_contig7210_14221_1 and Ecto_sp2_M_contig1174_1320_1) or (Ecto_sp2_M_contig6965_13949_1) or (Ecto_sp2_M_contig11378_1061_1) or (Ecto_sp2_M_contig838_15381_1) or (Ecto_sp2_M_contig5532_12151_1) or (Ecto_sp2_M_contig7269_14278_1) or (Ecto_sp2_M_contig11765_1339_1 and Ecto_sp2_M_contig2403_6695_1 and Ecto_sp2_M_contig11765_1338_1 and Ecto_sp2_M_contig2989_8093_1) or (Ecto_sp2_M_contig8165_15150_1) or (Ecto_sp2_M_contig8368_15369_1) or (Ecto_sp2_M_contig1550_3607_1) or (Ecto_sp2_M_contig3346_8787_1) or (Ecto_sp2_M_contig748_14500_1) or (Ecto_sp2_M_contig42_10231_1) or (Ecto_sp2_M_contig10605_479_1) | -
RXN-17133 | a [protein]-N-phospho-L-histidine + H2O → a [protein]-L-histidine + phosphate | cytosol | - | Ecto_sp2_M_contig8443_15446_1 | -
RXN-17132 | a [protein]-Nτ-phospho-L-histidine + H2O → a [protein]-L-histidine + phosphate | cytosol | - | Ecto_sp2_M_contig8443_15446_1 | -
RXN-17203 | 3'-phosphoadenylyl-sulfate + a 1-O-alkyl-2-O-acyl-3-O-β-D-galactosyl-sn-glycerol → adenosine 3',5'-bisphosphate + a seminolipid + H+ | cytosol | - | (Ecto_sp2_M_contig720_14211_1) or (Ecto_sp2_M_contig910_16054_1) or (Ecto_sp2_M_contig397_9865_1) or (Ecto_sp2_M_contig967_16562_1) or (Ecto_sp2_M_contig8450_15456_1) or (Ecto_sp2_M_contig397_9863_1) or (Ecto_sp2_M_contig1055_435_1) or (Ecto_sp2_M_contig12570_1877_1) | -
RXN-17426 | geranylgeranyl bacteriochlorophyllide a + 3 NADPH + 3 H+ → bacteriochlorophyll a + 3 NADP+ | cytosol | - | Ecto_sp2_M_contig2980_8065_1 | -
RXN-17427 | geranylgeranyl bacteriopheophytin + 3 NADPH + 3 H+ → bacteriopheophytin a + 3 NADP+ | cytosol | - | Ecto_sp2_M_contig2980_8065_1 | -
RXN-17428 | geranylgeranyl chlorophyll a + 3 NADPH + 3 H+ → chlorophyll a + 3 NADP+ | cytosol | - | Ecto_sp2_M_contig2980_8065_1 | -
RXN-17483 | geranylgeranyl bacteriochlorophyllide b + 3 NADPH + 3 H+ → bacteriochlorophyll b + 3 NADP+ | cytosol | - | Ecto_sp2_M_contig2980_8065_1 | -
RXN-17511 | glyoxal + dioxygen + H2O → glyoxylate + hydrogen peroxide + H+ | cytosol | - | (Ecto_sp2_M_contig2912_7906_1) or (Ecto_sp2_M_contig4646_10862_1) or (Ecto_sp2_M_contig4363_10451_1 and Ecto_sp2_M_contig1102_812_1) or (Ecto_sp2_M_contig4048_9998_1) or (Ecto_sp2_M_contig3966_9858_1) or (Ecto_sp2_M_contig2631_7293_1) or (Ecto_sp2_M_contig1102_812_1) or (Ecto_sp2_M_contig4803_11087_1) or (Ecto_sp2_M_contig5529_12143_1) or (Ecto_sp2_M_contig5652_12309_1) or (Ecto_sp2_M_contig4363_10451_1) or (Ecto_sp2_M_contig8435_15439_1) | -
RXN-17573 | a protein that ends with a CaaX sequence + (2E,6E)-farnesyl diphosphate → a farnesylated protein that ends with a CaaX sequence + diphosphate | cytosol | - | (Ecto_sp2_M_contig7900_14908_1) or (Ecto_sp2_M_contig12942_2153_1 and Ecto_sp2_M_contig15149_3435_1) or (Ecto_sp2_M_contig15149_3435_1) or (Ecto_sp2_M_contig12942_2153_1) | -
Ste24 endopeptidase | a farnesylated protein that ends with a CaaX sequence + H2O → a [protein] C-terminal S-farnesyl-L-cysteine + a tripeptide | cytosol | - | (Ecto_sp2_M_contig5150_11611_1) or (Ecto_sp2_M_contig1934_5240_1) | -
2.1.1.100-RXN | S-adenosyl-L-methionine + a [protein] C-terminal S-farnesyl-L-cysteine → a [protein] C-terminal S-farnesyl-L-cysteine methyl ester + S-adenosyl-L-homocysteine | cytosol | - | (Ecto_sp2_M_contig15682_3703_1 and Ecto_sp2_M_contig1627_3979_1) or (Ecto_sp2_M_contig15682_3703_1) or (Ecto_sp2_M_contig1627_3979_1) or (Ecto_sp2_M_contig14765_3239_1) | -
RXN-8409 | a [protein] C-terminal S-farnesyl-L-cysteine methyl ester + H2O → a [protein] C-terminal S-farnesyl-L-cysteine + H+ + methanol | cytosol | - | (Ecto_sp2_M_contig3866_9696_1) or (Ecto_sp2_M_contig428_10345_1) | -
Hydorogen-peroxide:hydrogen-peroxide oxidoreductase | methanol + hydrogen peroxide → formaldehyde + 2 H2O | cytosol | - | (Ecto_sp2_M_contig2500_6957_1) or (Ecto_sp2_M_contig91_16052_1 and Ecto_sp2_M_contig3831_9636_1) | -
anthraniloyl-CoA:methanol O-anthraniloyltransferase | anthraniloyl-CoA + methanol ⇌ CoA + O-methyl anthranilate | cytosol | - | Ecto_sp2_M_contig1103_817_1 | -
nitrilase | 2 H2O + 2-hydroxy-2-methylpropanenitrile ⇌ 2-hydroxy-2-methylpropanoate + ammonium | cytosol | - | Ecto_sp2_M_contig3040_8212_1 | -
RXN-17608 | 2-hydroxyisobutyramide + H2O → 2-hydroxy-2-methylpropanoate + ammonium | cytosol | - | Ecto_sp2_M_contig1134_1037_1 | -
RXN-17627 | hydroxyacetone + dioxygen + a reduced [NADPH-hemoprotein reductase] → methylglyoxal + 2 H2O + an oxidized [NADPH-hemoprotein reductase] | cytosol | - | (Ecto_sp2_M_contig4277_10342_1) or (Ecto_sp2_M_contig7164_14171_1) or (Ecto_sp2_M_contig2361_6583_1 and Ecto_sp2_M_contig4250_10304_1) or (Ecto_sp2_M_contig2361_6583_1) or (Ecto_sp2_M_contig2651_7342_1) | -